Glycine, serine and threonine metabolism in Treponema pallidum subsp. pallidum DAL-1
Subsystem of Path2Models BMID000000141202, a genome-scale metabolic model of Treponema pallidum subsp. pallidum DAL-1. It holds 4 reactions and 2 genes.
The model assigns no subsystems; reactions are grouped by the KEGG pathway of their KEGG reaction, so a group may be only a fragment of its pathway. Arrows are two-way because the pipeline did not curate directions.

1. 2-Phospho-D-glycerate 2,3-phosphomutase, EC 5.4.2.1, 5.4.2.4
   3-phospho-D-glycerate <=> 2-phospho-D-glycerate  (intracellular)
   Genes: TPADAL_0168

2. S-aminomethyldihydrolipoylprotein:(6S)-tetrahydrofolate aminomethyltransferase (ammonia-forming), EC 2.1.2.10
   NH4(+) + dihydrolipoylprotein + (6R)-5,10-methylenetetrahydrofolate <=> (6S)-5,6,7,8-tetrahydrofolate + S(8)-aminomethyldihydrolipoylprotein  (intracellular)
   Genes: TPADAL_0329

3. 5,10-Methylenetetrahydrofolate:glycine hydroxymethyltransferase, EC 2.1.2.1
   (6R)-5,10-methylenetetrahydrofolate + H2O + glycine <=> L-serine + (6S)-5,6,7,8-tetrahydrofolate  (intracellular)
   Genes: TPADAL_0329

4. L-Serine:glyoxylate aminotransferase, EC 2.6.1.45
   L-serine + glyoxylate <=> glycine + 3-hydroxypyruvate  (intracellular)
   Genes: TPADAL_0329